One subsystem of GCA_051201525.1 (dienerlab/2026_strain_course), a genome-scale metabolic model of an organism or community that the file does not name: 3 reactions and 2 genes.

reaction | equation | compartment | EC | gene rule | PMID
Uridine ribohydrolase | H2O + Uridine <-> Uracil + D-Ribose | cytosol | 3.2.2.3 | CP170812_1_435 or CP170812_1_815 | -
Uridine ribohydrolase | H2O + Uridine <-> Uracil + beta-D-Ribofuranose | cytosol | 3.2.2.3 | CP170812_1_435 or CP170812_1_815 | -
Cytidine ribohydrolase | H2O + Cytidine <-> D-Ribose + Cytosine | cytosol | 3.2.2.3 | CP170812_1_435 or CP170812_1_815 | -

Subsystem: pyrimidine ribonucleosides salvage III